Cardiolipin Biosynthesis CL(10:0/i-19:0/i-19:0/i-22:0) (SMP0182259)

Organism: Homo sapiens
Category: Metabolite Pathway / Metabolic

Description
Cardiolipin (CL) is an important component of the inner mitochondrial membrane where it constitutes about 20% of the total lipid composition. It is essential for the optimal function of numerous enzymes that are involved in mitochondrial energy metabolism (Wikipedia). Cardiolipin biosynthesis occurs mainly in the mitochondria, but there also exists an alternative synthesis route for CDP-diacylglycerol that takes place in the endoplasmic reticulum. This second route may supplement this pathway. All membrane-localized enzymes are coloured dark green in the image. First, dihydroxyacetone phosphate (or glycerone phosphate) from glycolysis is used by the cytosolic enzyme glycerol-3-phosphate dehydrogenase [NAD(+)] to synthesize sn-glycerol 3-phosphate. Second, the mitochondrial outer membrane enzyme glycerol-3-phosphate acyltransferase esterifies an acyl-group to the sn-1 position of sn-glycerol 3-phosphate to form 1-acyl-sn-glycerol 3-phosphate (lysophosphatidic acid or LPA). Third, the enzyme 1-acyl-sn-glycerol-3-phosphate acyltransferase converts LPA into phosphatidic acid (PA or 1,2-diacyl-sn-glycerol 3-phosphate) by esterifying an acyl-group to the sn-2 position of the glycerol backbone. PA is then transferred to the inner mitochondrial membrane to continue cardiolipin synthesis. Fourth, magnesium-dependent phosphatidate cytidylyltransferase catalyzes the conversion of PA into CDP-diacylglycerol. Fifth, CDP-diacylglycerol--glycerol-3-phosphate 3-phosphatidyltransferase synthesizes phosphatidylglycerophosphate (PGP). Sixth, phosphatidylglycerophosphatase and protein-tyrosine phosphatase dephosphorylates PGP to form phosphatidylglycerol (PG). Last, cardiolipin synthase catalyzes the synthesis of cardiolipin by transferring a phosphatidyl group from a second CDP-diacylglycerol to PG. It requires a divalent metal cation cofactor.

Proteins
Glycerol-3-phosphate dehydrogenase [NAD(+)], cytoplasmic (GPD1, P21695); 1-Acyl-sn-glycerol-3-phosphate acyltransferase epsilon (AGPAT5, Q9NUQ2); Phosphatidate cytidylyltransferase 2 (CDS2, O95674); CDP-diacylglycerol--glycerol-3-phosphate 3-phosphatidyltransferase, mitochondrial (PGS1, Q32NB8); Phosphatidylglycerophosphatase and protein-tyrosine phosphatase 1 (PTPMT1, Q8WUK0); Cardiolipin synthase (CRLS1, Q9UJA2); Glycerol-3-phosphate acyltransferase

Genes in the diagram
GPAM

Metabolites
CDP-DG(i-19:0/i-22:0); Coenzyme A; Cytidine monophosphate; Cytidine triphosphate; Decanoyl-CoA; Dihydroxyacetone phosphate; Glycerol 3-phosphate; Hydrogen Ion; Isononadecanoyl-CoA; LysoPA(10:0/0:0); NAD; NADH; PA(10:0/i-19:0); PG(16:0/16:0); PGP(10:0/i-19:0); Phosphate; Pyrophosphate; Water

Reactions among these elements
1. Dihydroxyacetone phosphate + NADH => Glycerol 3-phosphate + NAD; catalyst: Glycerol-3-phosphate dehydrogenase [NAD(+)], cytoplasmic (GPD1)
2. Decanoyl-CoA + Glycerol 3-phosphate => Coenzyme A + LysoPA(10:0/0:0); catalyst: Glycerol-3-phosphate acyltransferase (GPAM), glycerol-3-phosphate acyltransferase
3. LysoPA(10:0/0:0) + Isononadecanoyl-CoA => Coenzyme A + PA(10:0/i-19:0); catalyst: 1-Acyl-sn-glycerol-3-phosphate acyltransferase epsilon

References
PMID 16678169, PMID 21173190, PMID 22409430, PMID 18238778, PMID 16460752, PMID 24549054, PMID 7772607, PMID 14702039, PMID 17974005